One subsystem of EMBL GEMs Clostridium symbiosum WAL 14163, a genome-scale metabolic model of Clostridium symbiosum WAL 14163: 15 reactions and 9 genes.
The model file names no subsystems; reactions are grouped by the subsystem or pathway that their identifiers have in BiGG, VMH, KEGG or MetaCyc, so a group may be only a fragment of its pathway.

1. Homoserine O trans acetylase, EC 2.3.1.31
   Acetyl-CoA + L-Homoserine <-> Coenzyme A + O Acetyl L homoserine  (cytosol)
   Genes: WP_003501578.1

2. O acetylhomoserine  thiol  lyase, EC 2.5.1.49
   Hydrogen sulfide + O Acetyl L homoserine -> Acetate + H+ + L-Homocysteine  (cytosol)
   Genes: WP_003499694.1

3. Methionine synthase, EC 2.1.1.13
   5-Methyltetrahydrofolate + L-Homocysteine -> H+ + L-Methionine + 5,6,7,8-Tetrahydrofolate  (cytosol)
   Genes: WP_003499226.1

4. Methionine adenosyltransferase, EC 2.5.1.6
   ATP + H2O + L-Methionine -> S-Adenosyl-L-methionine + Phosphate + Diphosphate  (cytosol)
   Genes: metK

5. Cytosine 5 methyltransferase, EC 2.1.1.37
   S-Adenosyl-L-methionine + Cytosine <-> S-Adenosyl-L-homocysteine + H+ + 5-Methylcytosine  (cytosol)
   Genes: WP_003499479.1

6. S-adenosylhomocysteine nucleosidase, EC 3.2.2.9
   S-Adenosyl-L-homocysteine + H2O -> Adenine + S-Ribosyl-L-homocysteine  (cytosol)
   Genes: QMP28_RS00460

7. S-ribosylhomocysteine cleavage enzyme, EC 4.4.1.21
   S-Ribosyl-L-homocysteine -> 4,5-dihydroxy-2,3-pentanedione + L-Homocysteine  (cytosol)
   Genes: WP_003497261.1

8. 4,5-dihydroxy-2,3-pentanedione cyclization (spontaneous)
   4,5-dihydroxy-2,3-pentanedione -> H2O + 4-hydroxy-5-methyl-3(2H)-furanone  (cytosol)
   Genes: none (spontaneous)

9. Methionine oxidation (spontaneous)
   Hydrogen peroxide + L-Methionine -> H2O + L-Methionine Sulfoxide  (cytosol)
   Genes: none (spontaneous)

10. L-methionine-S-oxide reductase, EC 1.8.4.14
   L-Methionine Sulfoxide + Reduced thioredoxin -> H2O + L-Methionine + Oxidized thioredoxin  (cytosol)
   Genes: WP_003504281.1

11. Methionine oxidation 2 (spontaneous)
   Hydrogen peroxide + L-Methionine -> H2O + L-methionine-R-sulfoxide  (cytosol)
   Genes: none (spontaneous)

12. L-methionine-R-sulfoxide reductase, EC 1.8.4.14
   L-methionine-R-sulfoxide + Reduced thioredoxin -> H2O + L-Methionine + Oxidized thioredoxin  (cytosol)
   Genes: WP_003504281.1

13. Homoserine O-succinyltransferase, EC 2.3.1.46
   L-Homoserine + Succinyl-CoA -> Coenzyme A + O-Succinyl-L-homoserine  (cytosol)
   Genes: WP_003501578.1

14. O-succinylhomoserine lyase (L-cysteine), EC 2.5.1.48
   L-Cysteine + O-Succinyl-L-homoserine -> L-Cystathionine + H+ + Succinate  (cytosol)

15. Cystathionine b-lyase, EC 4.4.1.8
   L-Cystathionine + H2O -> L-Homocysteine + Ammonium + Pyruvate  (cytosol)
   Genes: WP_003503571.1

Subsystem: Methionine Metabolism